Generated by homology with MetaCyc database (JunGeng/Microbiota-D3): C4 photosynthetic carbon assimilation cycle, NAD-ME type
Organism: Streptococcus anginosus C238
3 reactions and 3 genes.

1. alanine aminotransferase;alanine:2-oxoglutarate aminotransferase;alanine transaminase;glutamatemdashpyruvate aminotransferase;L-alanine:2-oxoglutarate aminotransferase (ALANINE-AMINOTRANSFERASE-RXN), EC 2.6.1.2
   2-oxoglutarate + L-alanine ⇌ L-glutamate + pyruvate  (system)
   Genes: WP_003035582.1

2. aspartate aminotransferase;aspartate transaminase (ASPAMINOTRANS-RXN), EC 2.6.1.1
   2-oxoglutarate + L-aspartate ⇌ L-glutamate + oxaloacetate  (system)
   Genes: WP_003036807.1

3. phosphoenolpyruvate carboxylase (PEPCARBOX-RXN), EC 4.1.1.31
   hydrogencarbonate + phosphoenolpyruvate → oxaloacetate + phosphate  (system)
   Genes: WP_003036032.1